One subsystem of Generated by homology with MetaCyc database (JunGeng/Microbiota-D3), a genome-scale metabolic model of Roseburia hominis: 3 reactions and 3 genes.

1. inosine monophosphate cyclohydrolase;IMP cyclohydrolase, EC 3.5.4.10
   IMP + H2O <-> 5-formamido-1-(5-phospho-D-ribosyl)-imidazole-4-carboxamide  (system)
   Genes: WP_014080129.1

2. phosphoribosylaminoimidazole-succinocarboxamide synthase;phosphoribosylamidoimidazole-succinocarboxamide synthetase, EC 6.3.2.6
   ATP + L-aspartate + 5-amino-1-(5-phospho-D-ribosyl)imidazole-4-carboxylate -> ADP + 5'-phosphoribosyl-4-(N-succinocarboxamide)-5-aminoimidazole + H+ + phosphate  (system)
   Genes: WP_044024857.1

3. adenylosuccinate lyase;SAICAR lyase;5'-phosphoribosyl-4-(N-succinocarboxamide)-5-aminoimidazole lyase, EC 4.3.2.2
   5'-phosphoribosyl-4-(N-succinocarboxamide)-5-aminoimidazole <-> 5-amino-1-(5-phospho-D-ribosyl)imidazole-4-carboxamide + fumarate  (system)
   Genes: WP_014079205.1

Genes: WP_014080129.1, WP_014079205.1, WP_044024857.1

Subsystem: inosine-5'-phosphate biosynthesis III